One subsystem of AGORA2 Escherichia coli 2735000, a genome-scale metabolic model of Escherichia coli 2735000, version 2.01: 13 reactions and 29 genes.

reaction | equation | compartment | EC | gene rule | PMID
D-Glutamate hydro-lyase (cyclizing) | D-Glutamate <=> 5-Oxo-D-proline + H2O | cytosol | - | EC2735000_RS14295 | -
glutamate racemase | D-Glutamate <=> L-glutamate | cytosol | 5.1.1.3 | 1116008.3.4359.peg | -
4-aminobutyrate transaminase | 4-Aminobutanoate + 2-Oxoglutarate <=> L-glutamate + Succinic semialdehyde | cytosol | 2.6.1.19 | EC2735000_RS07470 or EC2735000_RS14455 | -
L-Alanine Transaminase | 2-Oxoglutarate + L-alanine <=> L-glutamate + Pyruvate | cytosol | 2.6.1.2 | 1116008.3.2468.peg | -
ATP:L-glutamate 1-phosphotransferase | ATP + L-glutamate + H+ <=> ADP + L-Glutamyl 1-phosphate | cytosol | - | WP_000111269.1 or EC2735000_RS15975 | -
Glutamine Synthetase | ATP + L-glutamate + Ammonium => ADP + L-glutamine + H+ + phosphate | cytosol | 6.3.1.2 | 1116008.3.4207_18.peg | -
glutaminase | L-glutamine + H2O => L-glutamate + Ammonium | cytosol | 1.4.1.13, 1.4.7.1, 3.5.1.2, 3.5.1.38, 4.3.3.6, 6.3.4.2, 6.3.5.2, 6.3.5.4, 6.3.5.5 | 1116008.3.1667.peg or 1116008.3.472.peg | -
Glutamate Decarboxylase | L-glutamate + H+ => 4-Aminobutanoate + CO2 | cytosol | 4.1.1.15 | (WP_001398393.1_A or WP_001464089.1 or EC2735000_RS19790 or WP_001463931.1 or EC2735000_RS08410 or EC2735000_RS08405 or WP_001398393.1_B or EC2735000_RS19785) or (WP_001295380.1 or WP_000978647.1) | -
glutamate dehydrogenase (NADP) | L-glutamate + H2O + NADP+ <=> 2-Oxoglutarate + H+ + NADPH + Ammonium | cytosol | 1.4.1.4 | 1116008.3.1905_8.peg | -
L-Glutamate:NADP+ oxidoreductase (transaminating) | 2 L-glutamate + NADP+ <=> 2-Oxoglutarate + L-glutamine + H+ + NADPH | cytosol | 1.4.1.13 | EC2735000_RS18390 and (EC2735000_RS14355 or EC2735000_RS18395) | -
glutamate synthase (NADH2) | 2-Oxoglutarate + L-glutamine + H+ + NADH => 2 L-glutamate + NAD+ | cytosol | 1.4.1.13 | 1116008.3.2614_2.peg or 1116008.3.3062_2.peg or 1116008.3.3575_1.peg or 1116008.3.3576_2.peg | -
1-pyrroline-5-carboxylate dehydrogenase | 1-Pyrroline-5-carboxylate + 2 H2O + NAD+ => L-glutamate + H+ + NADH | cytosol | 1.5.1.12 | EC2735000_RS05750 | -
1-pyrroline-5-carboxylate dehydrogenase | L-Glutamate 5-semialdehyde + H2O + NAD+ => L-glutamate + 2 H+ + NADH | cytosol | 1.5.1.12 | EC2735000_RS05750 | -

Genes: EC2735000_RS07470, EC2735000_RS14455, 1116008.3.2468.peg, WP_000111269.1, EC2735000_RS15975, 1116008.3.4207_18.peg, WP_001398393.1_A, WP_001464089.1, EC2735000_RS19790, WP_001463931.1, EC2735000_RS08410, EC2735000_RS08405, WP_001398393.1_B, EC2735000_RS19785, WP_001295380.1, WP_000978647.1, 1116008.3.1905_8.peg, EC2735000_RS14295, 1116008.3.1667.peg, 1116008.3.472.peg, EC2735000_RS18390, EC2735000_RS14355, EC2735000_RS18395, 1116008.3.4359.peg, 1116008.3.2614_2.peg, 1116008.3.3062_2.peg, 1116008.3.3575_1.peg, 1116008.3.3576_2.peg, EC2735000_RS05750

Subsystem: Glutamate metabolism